minNW_allOutput (diCenzo-GC/Tn-Core): Exchange and demand reactions
Organism: an organism or community that the file does not name
45 reactions.

Boundary reactions, extracellular space, both ways: Mg; H+; fe3; K+; Zn2+; Phosphate; Sulfate; Mn2+; D-Glucose; H2O; Na+; NH3; Fe2+; BIOT; Ca2+; Thiamin; Co2+; O2.
Boundary reactions, extracellular space, leaves the system: Choline; L-Lysine; Fumarate; L-Proline; L-Methionine; XAN; D-Ribose; L-Aspartate; GLCN; HYXN; Succinate; PPi; Glycine; Uracil; Urea; Allantoin; CO2; 4-Hydroxy-benzylalcohol; 5-Methylthioadenosine; Stachydrine; D-Mannose; L-Malate; Cbl.
Boundary reactions, cytosol, leaves the system: Biomass.
Boundary reactions, cytosol, both ways: tetradecenoate; tRNA(Asn); tRNA(Asp).